# D-Amino acid metabolism - Bacillus thuringiensis Bt407
KEGG pathway btg00470
Organism: Bacillus thuringiensis Bt407 (Prokaryotes > Bacteria > Bacilli > Bacillus)
Genes are placed on KEGG's reference pathway by orthology. The organism may not use every step.
Class: Metabolism > Metabolism of other amino acids

## Reactions
D-Ornithine <=> 5-Amino-2-oxopentanoic acid. D-Ornithine + 2-Oxo acid <=> 5-Amino-2-oxopentanoic acid + D-Amino acid (R02459, EC 2.6.1.21). Catalysed by D-alanine transaminase: dat1 (BTB_c22860), dat2 (BTB_c54260).
D-Arginine <=> 5-Guanidino-2-oxopentanoate. D-Arginine + 2-Oxo acid <=> 5-Guanidino-2-oxopentanoate + D-Amino acid (R02924, EC 2.6.1.21). Catalysed by D-alanine transaminase: dat1, dat2.
L-Arginine <=> D-Arginine (R00567, EC 5.1.1.10). Catalysed by amino-acid racemase: BTB_c22550, racX (BTB_c49080).
L-Alanine <=> D-Alanine (R00401, EC 5.1.1.1). Catalysed by alanine racemase: alr1 (BTB_c02670), alr2 (BTB_c21370).
D-Alanine <=> Pyruvate. D-Alanine + 2-Oxoglutarate <=> Pyruvate + D-Glutamate (R01148, EC 2.6.1.21). Catalysed by D-alanine transaminase: dat1, dat2.
D-Alanine => D-Alanyl-D-alanine. ATP + 2 D-Alanine <=> ADP + Orthophosphate + D-Alanyl-D-alanine (R01150, EC 6.3.2.4). Catalysed by D-alanine-D-alanine ligase: ddlB (BTB_c02600), ddlA (BTB_c26640).
D-Alanine <=> Pyruvate. D-Amino acid + Pyruvate <=> 2-Oxo acid + D-Alanine (R01344, EC 2.6.1.21). Catalysed by D-alanine transaminase: dat1, dat2.
D-Alanine => O-D-Alanyl-poly(ribitol phosphate). ATP + D-Alanine + Poly(ribitol phosphate) <=> AMP + Diphosphate + O-D-Alanyl-poly(ribitol phosphate) (R02718, EC 6.1.1.13). Catalysed by D-alanine--poly(phosphoribitol) ligase subunit 1: dltA (BTB_c14140); D-alanine--poly(phosphoribitol) ligase subunit 2: dltC (BTB_c14120).
L-Aspartate <=> D-Aspartate (R00491, EC 5.1.1.13). Catalysed by aspartate racemase: BTB_c27500.
L-Glutamine <=> D-Glutamine (R00579, EC 5.1.1.10). Catalysed by amino-acid racemase: BTB_c22550, racX.
D-Glutamine => D-Glutamate. D-Glutamine + H2O <=> D-Glutamate + Ammonia (R01579, EC 3.5.1.2). Catalysed by glutaminase: glsA1 (BTB_c04960), glsA2 (BTB_c25410); phosphoribosylformylglycinamidine synthase subunit PurQ / glutaminase: purQ (BTB_c03420).
D-Glutamate => UDP-N-acetylmuramoyl-L-alanyl-D-glutamate. ATP + UDP-N-acetylmuramoyl-L-alanine + D-Glutamate <=> ADP + Orthophosphate + UDP-N-acetylmuramoyl-L-alanyl-D-glutamate (R02783, EC 6.3.2.9). Catalysed by UDP-N-acetylmuramoylalanine--D-glutamate ligase: murD (BTB_c40400).
N-Acetyl-D-glutamate <=> N-Acetyl-L-glutamate (R13097, EC 5.1.1.25). Catalysed by L-Ala-D/L-Glu epimerase / N-acetyl-D-glutamate racemase: ykfB2 (BTB_c29700).
L-Glutamate <=> D-Glutamate (R00260, EC 5.1.1.3). Catalysed by glutamate racemase: murI1 (BTB_c09340), murI2 (BTB_c46440).
L-Serine <=> D-Serine (R00589, EC 5.1.1.10). Catalysed by amino-acid racemase: BTB_c22550, racX.
D-Serine <=> Pyruvate. D-Serine <=> Pyruvate + Ammonia (R00221, EC 4.3.1.18). Catalysed by D-serine dehydratase: dsdA (BTB_c17740).
L-Ornithine <=> D-Ornithine (R00672, EC 5.1.1.10). Catalysed by amino-acid racemase: BTB_c22550, racX.
D-Phenylalanine <=> Phenylpyruvate. D-Phenylalanine + 2-Oxoglutarate <=> Phenylpyruvate + D-Glutamate (R01582, EC 2.6.1.21). Catalysed by D-alanine transaminase: dat1, dat2.
L-Cysteine <=> D-Cysteine (R00903, EC 5.1.1.10). Catalysed by amino-acid racemase: BTB_c22550, racX.
D-Cysteine => Pyruvate. D-Cysteine + H2O <=> Hydrogen sulfide + Ammonia + Pyruvate (R01874, EC 4.4.1.15). Catalysed by D-cysteine desulfhydrase: dcyD (BTB_c33040).
L-Proline <=> D-Proline (R01255, EC 5.1.1.4). Catalysed by proline racemase: BTB_c09760, BTB_c29530.
LL-2,6-Diaminoheptanedioate <=> meso-2,6-Diaminoheptanedioate (R02735, EC 5.1.1.7). Catalysed by diaminopimelate epimerase: dapF (BTB_c51640).
meso-2,6-Diaminoheptanedioate => L-Lysine. meso-2,6-Diaminoheptanedioate <=> L-Lysine + CO2 (R00451, EC 4.1.1.20). Catalysed by diaminopimelate decarboxylase: lysA (BTB_c14610).
L-Lysine <=> D-Lysine (R00460, EC 5.1.1.10). Catalysed by amino-acid racemase: BTB_c22550, racX.
D-Lysine => 6-Amino-2-oxohexanoate. D-Lysine + 2-Oxo acid <=> 6-Amino-2-oxohexanoate + D-Amino acid (R02851, EC 2.6.1.21). Catalysed by D-alanine transaminase: dat1, dat2.

## Compounds on the reference map, across all species
Pyruvate; L-Glutamate; 2-Oxoglutarate; Oxaloacetate; Glycine; L-Alanine; L-Lysine; L-Aspartate; L-Arginine; L-Glutamine; L-Serine; L-Methionine; L-Ornithine; L-Phenylalanine; Acetaldehyde; L-Cysteine; D-Alanine; Putrescine; L-Histidine; L-Proline; Phenylpyruvate; L-Threonine; D-Glutamate; D-Aspartate; 5-Aminopentanoate; 2,5-Dioxopentanoate; D-Ornithine; N-Acetyl-L-glutamate; LL-2,6-Diaminoheptanedioate; meso-2,6-Diaminoheptanedioate; UDP-N-acetylmuramoyl-L-alanyl-D-glutamate; D-Lysine; D-Serine; D-Proline; D-Arginine; D-Cysteine; D-Glutamine; D-Threonine; D-Methionine; D-Alanyl-D-alanine; 5-Amino-2-oxopentanoic acid; Hydroxyproline; 4-Methylthio-2-oxobutanoic acid; Bacitracin; Cadaverine; D-Lombricine; 5-Oxo-D-proline; D-Phenylalanine; N-Phospho-D-lombricine; 6-Amino-2-oxohexanoate; 2-Amino-4-oxopentanoic acid; cis-4-Hydroxy-D-proline; 1-Pyrroline-2-carboxylate; 5-Guanidino-2-oxopentanoate; 5-D-Glutamyl-D-glutamyl-peptide; (2R,4S)-2,4-Diaminopentanoate; O-D-Alanyl-poly(ribitol phosphate); 1-Pyrroline-4-hydroxy-2-carboxylate; D-Alanyl-alanyl-poly(glycerolphosphate); (2R,5S)-2,5-Diaminohexanoate; N-Acetyl-D-phenylalanine; 2-Amino-5-oxohexanoate; Linatine; 2-Oxo-4-hydroxy-5-aminovalerate; Pyrrole-2-carboxylate; D-Histidine; Staphylopine; (2S)-2-Amino-4-{[(1R)-1-carboxy-2-(1H-imidazol-4-yl)ethyl]amino}butanoate; N-Acetyl-D-glutamate

## Related pathways
Glycolysis / Gluconeogenesis; Citrate cycle (TCA cycle); Alanine, aspartate and glutamate metabolism; Glycine, serine and threonine metabolism; Cysteine and methionine metabolism; Lysine biosynthesis; Lysine degradation; Arginine and proline metabolism; Histidine metabolism; Phenylalanine metabolism; Peptidoglycan biosynthesis; Pyruvate metabolism
